BiGGr 562_50948: genome-scale metabolic model of Escherichia coli (genome 562.50948)
A strain model in the BiGGr repository.

The model has 2751 reactions, 2029 metabolites and 1617 genes. Metabolites by compartment: cytosol 1220, periplasm 467, extracellular space 342.
The model file names no subsystems; reactions are grouped by the subsystem or pathway that their identifiers have in BiGG, VMH, KEGG or MetaCyc, so a group may be only a fragment of its pathway.

Subsystems (reactions, genes):
- Reactions with no subsystem: 596, 292
- Exchange and demand reactions: 337, 0
- Transport, Inner Membrane: 301, 277
- Transport, Outer Membrane Porin: 268, 9
- Alternate Carbon Metabolism: 208, 217
- Cofactor and Prosthetic Group Biosynthesis: 145, 137
- Transport: 132, 113
- Nucleotide Salvage Pathway: 128, 89
- Inorganic Ion Transport and Metabolism: 68, 67
- Cell Envelope Biosynthesis: 54, 41
- Oxidative Phosphorylation: 49, 95
- Glycerophospholipid metabolism: 40, 12
- Transport, Outer Membrane: 39, 21
- Arginine and proline metabolism: 38, 44
- Membrane Lipid Metabolism: 29, 10
- Purine and Pyrimidine Biosynthesis: 26, 22
- Tyrosine, Tryptophan, and Phenylalanine Metabolism: 24, 29
- Lipopolysaccharide Biosynthesis / Recycling: 22, 24
- Threonine and Lysine Metabolism: 19, 26
- Glycolysis / Gluconeogenesis: 18, 35
- Glycine and Serine Metabolism: 18, 24
- Valine, leucine, and isoleucine metabolism: 16, 16
- Nitrogen metabolism: 14, 12
- Methionine Metabolism: 14, 10
- Citric Acid Cycle: 13, 20
- Cysteine Metabolism: 12, 20
- Pentose phosphate pathway: 12, 14
- Nucleotide Metabolism: 9, 9
- Pyruvate metabolism: 9, 34
- Methylglyoxal Metabolism: 9, 12
- Alanine and Aspartate Metabolism: 8, 12
- Histidine metabolism: 8, 9
- Metabolite Repair: 8, 2
- Anaplerotic Reactions: 7, 10
- Folate Metabolism: 7, 8
- Cofactor and Prosthetic Group Metabolism: 5, 10
- Glyoxylate Metabolism: 5, 4
- Murein Recycling: 5, 5
- Glutamate metabolism: 4, 7
- Purine metabolism: 3, 2
- Amino Acid Metabolism: 2, 2
- Carbohydrates and related molecules: 2, 3
- Alternate Carbon: 2, 1
- Inorganic polyphosphates metabolism: 1, 4
- Vitamins & Cofactor Biosynthesis: 1, 1
- Nicotinate and nicotinamide metabolism: 1, 2
- Cell Wall/Membrane/Envelope Metabolism: 1, 1
- Folate biosynthesis: 1, 1
- Nucleotides and nucleic acids: 1, 0
- Carbohydrate Metabolism: 1, 1
- Pyrimidine metabolism: 1, 3
- Glycine, serine and threonine metabolism: 1, 1
- Alternate Carbon and Nitrogen source, Amines and Polyamines Metabolism: 1, 1
- Galactose metabolism: 1, 1
- Amino acids and related molecules: 1, 1
- ROS Detoxification: 1, 2
- Other Amino Acid Metabolism: 1, 1
- Biomass and maintenance functions: 1, 0
- Benzoate degradation: 1, 1
- Glutathione metabolism: 1, 1
- Vitamin B6 metabolism: 1, 1

Biomass reaction Biomass reaction: 0.000223 (6R)-10-formyltetrahydrofolate(2-) [cytosol] + 2.6e-05 di-mu-sulfido-diiron(2+) [cytosol] + 0.000223 3-(all-trans-octaprenyl)benzene-1,2-diol [cytosol] + 0.00026 tetra-mu3-sulfido-tetrairon(2+) [cytosol] + 0.513689 L-alanine [cytosol] + 0.000223 (S)-S-adenosyl-L-methionine [cytosol] + 0.295792 L-argininium(1+) [cytosol] + 0.241055 L-asparagine [cytosol] + 0.241055 L-aspartate(1-) [cytosol] + 75.5522 ATP(4-) [cytosol] + 2e-06 biotinate [cytosol] + 0.005205 calcium(2+) [cytosol] + 0.005205 chloride [cytosol] + 0.000576 coenzyme A(4-) [cytosol] + 2.5e-05 cobalt(2+) [cytosol] + 0.133508 CTP(4-) [cytosol] + 0.000709 copper(2+) [cytosol] + 0.09158 L-cysteine zwitterion [cytosol] + 0.026166 dATP(4-) [cytosol] + 0.027017 dCTP(4-) [cytosol] + 0.027017 dGTP(4-) [cytosol] + 0.026166 dTTP(4-) [cytosol] + 0.000223 Flavin adenine dinucleotide oxidized [cytosol] + 0.006715 iron(2+) [cytosol] + 0.007808 iron(3+) [cytosol] + 0.26316 L-glutamine [cytosol] + 0.26316 L-glutamate(1-) [cytosol] + 0.612638 glycine [cytosol] + 0.215096 GTP(4-) [cytosol] + 70.0288 water [cytosol] + 0.094738 L-histidine zwitterion [cytosol] + 0.290529 L-isoleucine zwitterion [cytosol] + 0.195193 potassium(1+) [cytosol] + 0.019456 (KDO)2-lipid IVA(6-) [extracellular space] + 0.450531 L-leucine zwitterion [cytosol] + 0.343161 L-lysinium(1+) [cytosol] + 0.153686 L-methionine [cytosol] + 0.008675 magnesium(2+) [cytosol] + 0.000223 (6R)-5,10-methylenetetrahydrofolate(2-) [cytosol] + 0.000691 manganese(2+) [cytosol] + 7e-06 molybdate [cytosol] + 0.013894 Two disacharide linked murein units, pentapeptide crosslinked tetrapeptide (A2pm->D-ala) (middle of chain) [periplasm] + 0.001831 NAD(1-) [cytosol] + 0.000447 NADP(3-) [cytosol] + 0.013013 ammonium [cytosol] + 0.000323 nickel(2+) [cytosol] + 0.063814 1,2-dihexadecanoyl-sn-glycero-3-phosphoethanolamine zwitterion [periplasm] + 0.075214 Phosphatidylethanolamine (dihexadec-9enoyl, n-C16:1) [periplasm] + 0.185265 L-phenylalanine zwitterion [cytosol] + 0.000223 ferroheme b(2-) [cytosol] + 0.221055 L-proline [cytosol] + 0.000223 pyridoxal 5'-phosphate(2-) [cytosol] + 0.000223 riboflavin [cytosol] + 0.215792 L-serine [cytosol] + 0.000223 siroheme(8-) [cytosol] + 0.004338 sulfate [cytosol] + 9.8e-05 succinyl-CoA(5-) [cytosol] + 0.000223 (6S)-5,6,7,8-tetrahydrofolate(2-) [cytosol] + 0.000223 thiamine(1+) diphosphate(3-) [cytosol] + 0.253687 L-threonine zwitterion [cytosol] + 0.056843 L-tryptophan zwitterion [cytosol] + 0.137896 L-tyrosine [cytosol] + 5.5e-05 ditrans,polycis-undecaprenyl diphosphate(3-) [cytosol] + 0.144104 UTP(4-) [cytosol] + 0.423162 L-valine zwitterion [cytosol] + 0.000341 zinc(2+) [cytosol] => 75.3772 ADP(3-) [cytosol] + 75.3772 hydron [cytosol] + 75.3732 hydrogenphosphate [cytosol] + 0.773903 diphosphate(3-) [cytosol]

Biomass reaction Biomass reaction: 0.000223 (6R)-10-formyltetrahydrofolate(2-) [cytosol] + 0.000223 2-demethylmenaquinol-8 [cytosol] + 2.5e-05 di-mu-sulfido-diiron(2+) [cytosol] + 0.000248 tetra-mu3-sulfido-tetrairon(2+) [cytosol] + 0.000223 5-Methyltetrahydrofolate [cytosol] + 0.000279 acetyl-CoA(4-) [cytosol] + 0.000223 cobamamide [cytosol] + 0.499149 L-alanine [cytosol] + 0.000223 (S)-S-adenosyl-L-methionine [cytosol] + 0.28742 L-argininium(1+) [cytosol] + 0.234232 L-asparagine [cytosol] + 0.234232 L-aspartate(1-) [cytosol] + 75.5522 ATP(4-) [cytosol] + 2e-06 biotinate [cytosol] + 0.004952 calcium(2+) [cytosol] + 0.000223 chorismate(2-) [cytosol] + 0.004952 chloride [cytosol] + 0.002944 Cardiolipin (tetrahexadecanoyl, n-C16:0) [periplasm] + 0.00229 Cardiolipin (tetrahexadec-9-enoyl, n-C16:1) [periplasm] + 0.00118 Cardiolipin (tetraoctadec-11-enoyl, n-C18:1) [periplasm] + 0.000168 coenzyme A(4-) [cytosol] + 2.4e-05 cobalt(2+) [cytosol] + 0.008151 Core oligosaccharide lipid A [extracellular space] + 0.129799 CTP(4-) [cytosol] + 0.000674 copper(2+) [cytosol] + 0.088988 L-cysteine zwitterion [cytosol] + 0.024805 dATP(4-) [cytosol] + 0.025612 dCTP(4-) [cytosol] + 0.025612 dGTP(4-) [cytosol] + 0.024805 dTTP(4-) [cytosol] + 0.000223 enterobactin [cytosol] + 0.000223 Flavin adenine dinucleotide oxidized [cytosol] + 0.006388 iron(2+) [cytosol] + 0.007428 iron(3+) [cytosol] + 0.255712 L-glutamine [cytosol] + 0.255712 L-glutamate(1-) [cytosol] + 0.595297 glycine [cytosol] + 0.154187 Glycogen [cytosol] + 0.000223 glutathionate(1-) [cytosol] + 0.209121 GTP(4-) [cytosol] + 70.0288 water [cytosol] + 0.000223 ferroheme o(2-) [cytosol] + 0.092056 L-histidine zwitterion [cytosol] + 0.282306 L-isoleucine zwitterion [cytosol] + 0.18569 potassium(1+) [cytosol] + 0.437778 L-leucine zwitterion [cytosol] + 3e-06 Lipoate (protein bound) [cytosol] + 0.333448 L-lysinium(1+) [cytosol] + 3.1e-05 malonyl-CoA(5-) [cytosol] + 0.149336 L-methionine [cytosol] + 0.008253 magnesium(2+) [cytosol] + 0.000223 (6R)-5,10-methylenetetrahydrofolate(2-) [cytosol] + 0.000658 manganese(2+) [cytosol] + 7e-06 molybdate [cytosol] + 7e-06 Molybdopterin cytosine dinucleotide [cytosol] + 7e-06 Molybdopterin guanine dinucleotide [cytosol] + 0.000223 menaquinol-8 [cytosol] + 0.001345 Two linked disacharide tripeptide murein units (uncrosslinked, middle of chain) [periplasm] + 0.000605 Two disacharide linked murein units, tripeptide crosslinked tetrapeptide (A2pm->D-ala) (middle of chain) [periplasm] + 0.005381 Two linked disacharide tetrapeptide murein units (uncrosslinked, middle of chain) [periplasm] + 0.005448 Two disacharide linked murein units, tetrapeptide corsslinked tetrapeptide (A2pm->D-ala) (middle of chain) [periplasm] + 0.000673 Three disacharide linked murein units (tetrapeptide crosslinked tetrapeptide (A2pm->D-ala) & tetrapeptide corsslinked tetrapeptide (A2pm->D-ala)) (middle of chain) [periplasm] + 0.001787 NAD(1-) [cytosol] + 4.5e-05 NADH(2-) [cytosol] + 0.000112 NADP(3-) [cytosol] + 0.000335 NADPH(4-) [cytosol] + 0.012379 ammonium [cytosol] + 0.000307 nickel(2+) [cytosol] + 0.044164 1,2-dihexadecanoyl-sn-glycero-3-phosphoethanolamine zwitterion [periplasm] + 0.03435 Phosphatidylethanolamine (dihexadec-9enoyl, n-C16:1) [periplasm] + 0.017704 Phosphatidylethanolamine (dioctadec-11-enoyl, n-C18:1) [periplasm] + 0.010599 Phosphatidylglycerol (dihexadecanoyl, n-C16:0) [periplasm] + 0.008244 Phosphatidylglycerol (dihexadec-9-enoyl, n-C16:1) [periplasm] + 0.004249 Phosphatidylglycerol (dioctadec-11-enoyl, n-C18:1) [periplasm] + 0.180021 L-phenylalanine zwitterion [cytosol] + 0.000223 ferroheme b(2-) [cytosol] + 0.214798 L-proline [cytosol] + 0.03327 1,4-butanediammonium [cytosol] + 0.000223 pyridoxal 5'-phosphate(2-) [cytosol] + 0.000223 ubiquinol-8 [cytosol] + 0.000223 riboflavin [cytosol] + 0.209684 L-serine [cytosol] + 0.000223 siroheme(8-) [cytosol] + 0.004126 sulfate [cytosol] + 0.006744 spermidine(3+) [cytosol] + 9.8e-05 succinyl-CoA(5-) [cytosol] + 0.000223 (6S)-5,6,7,8-tetrahydrofolate(2-) [cytosol] + 0.000223 thiamine(1+) diphosphate(3-) [cytosol] + 0.246506 L-threonine zwitterion [cytosol] + 0.055234 L-tryptophan zwitterion [cytosol] + 0.133993 L-tyrosine [cytosol] + 5.5e-05 ditrans,polycis-undecaprenyl diphosphate(3-) [cytosol] + 0.140101 UTP(4-) [cytosol] + 0.411184 L-valine zwitterion [cytosol] + 0.000324 zinc(2+) [cytosol] => 75.3772 ADP(3-) [cytosol] + 75.3772 hydron [cytosol] + 75.3732 hydrogenphosphate [cytosol] + 0.749831 diphosphate(3-) [cytosol]